Cardiolipin Biosynthesis CL(18:1(9Z)/16:1(9Z)/18:2(9Z,12Z)/16:1(9Z)) (SMP0079129, PW080145)

Organism: Bos taurus
Category: Metabolic

Reactions:
1. NADH + Dihydroxyacetone phosphate + Hydrogen Ion => NAD + Glycerol 3-phosphate; catalysed by Glycerol-3-phosphate dehydrogenase [NAD(+)], cytoplasmic (GPD1)
2. Oleoyl-CoA + Glycerol 3-phosphate => Coenzyme A + LPA(18:1(9Z)/0:0); catalysed by Dihydroxyacetone phosphate acyltransferase (GNPAT)
3. LPA(18:1(9Z)/0:0) + Palmitoleyl-CoA => Coenzyme A + PA(18:1(9Z)/16:1(9Z)); catalysed by 1-acyl-sn-glycerol-3-phosphate acyltransferase delta (AGPAT4)
4. Transport: PA(18:1(9Z)/16:1(9Z)) [Mitochondrial Outer Membrane] => PA(18:1(9Z)/16:1(9Z)) [Mitochondrial Inner Membrane]
5. PA(18:1(9Z)/16:1(9Z)) + Cytidine triphosphate => CDP-DG(18:1(9Z)/16:1(9Z)) + Pyrophosphate; catalysed by Phosphatidate cytidylyltransferase 2 (CDS2); EC 2.7.7.41
6. CDP-DG(18:1(9Z)/16:1(9Z)) + Glycerol 3-phosphate => Cytidine monophosphate + PGP(18:1(9Z)/16:1(9Z)); catalysed by CDP-diacylglycerol--glycerol-3-phosphate 3-phosphatidyltransferase, mitochondrial (PGS1); EC 2.7.8.5
7. PGP(18:1(9Z)/16:1(9Z)) + Water => PG(18:1(9Z)/16:1(9Z)) + Phosphate; catalysed by Protein tyrosine phosphatase, mitochondrial 1 (PTPMT1)
8. CDP-DG(18:2(9Z,12Z)/16:1(9Z)) + PG(18:1(9Z)/16:1(9Z)) => Cytidine monophosphate + CL(18:1(9Z)/16:1(9Z)/18:2(9Z,12Z)/16:1(9Z)); catalysed by CRLS1 protein (CRLS1)

Linked pathways:
Glycolysis via Dihydroxyacetone phosphate

Proteins:
Glycerol-3-phosphate dehydrogenase [NAD(+)], cytoplasmic (GPD1, Q5EA88); Phosphatidate cytidylyltransferase 2 (CDS2, A0JNC1); Dihydroxyacetone phosphate acyltransferase (GNPAT, A4IF87); CDP-diacylglycerol--glycerol-3-phosphate 3-phosphatidyltransferase, mitochondrial (PGS1, Q2KJ28); CRLS1 protein (CRLS1, A5PJS7); Protein tyrosine phosphatase, mitochondrial 1 (PTPMT1, Q2NKZ7); 1-acyl-sn-glycerol-3-phosphate acyltransferase delta (AGPAT4, Q5E9R2)

Metabolites:
CDP-DG(18:1(9Z)/16:1(9Z)); CDP-DG(18:2(9Z,12Z)/16:1(9Z)); CL(18:1(9Z)/16:1(9Z)/18:2(9Z,12Z)/16:1(9Z)); Coenzyme A; Cytidine monophosphate; Cytidine triphosphate; Dihydroxyacetone phosphate; Glycerol 3-phosphate; Hydrogen Ion; LPA(18:1(9Z)/0:0); NAD; NADH; Oleoyl-CoA; PA(18:1(9Z)/16:1(9Z)); PG(18:1(9Z)/16:1(9Z)); PGP(18:1(9Z)/16:1(9Z)); Palmitoleyl-CoA; Phosphate; Pyrophosphate; Water

Summary:
Cardiolipin (CL) is an important component of the inner mitochondrial membrane where it constitutes about 20% of the total lipid composition. It is essential for the optimal function of numerous enzymes that are involved in mitochondrial energy metabolism. (Wikipedia) Cardiolipin biosynthesis occurs mainly in the mitochondria, but there also exists an alternative synthesis route for CDP-diacylglycerol that takes place in the endoplasmic reticulum. This second route may supplement this pathway. All membrane-localized enzymes are coloured dark green in the image. First, dihydroxyacetone phosphate (or glycerone phosphate) from glycolysis is used by the cytosolic enzyme glycerol-3-phosphate dehydrogenase [NAD(+)] to synthesize sn-glycerol 3-phosphate. Second, the mitochondrial outer membrane enzyme glycerol-3-phosphate acyltransferase esterifies an acyl-group to the sn-1 position of sn-glycerol 3-phosphate to form 1-acyl-sn-glycerol 3-phosphate (lysophosphatidic acid or LPA). Third, the enzyme 1-acyl-sn-glycerol-3-phosphate acyltransferase converts LPA into phosphatidic acid (PA or 1,2-diacyl-sn-glycerol 3-phosphate) by esterifying an acyl-group to the sn-2 position of the glycerol backbone. PA is then transferred to the inner mitochondrial membrane to continue cardiolipin synthesis. Fourth, magnesium-dependent phosphatidate cytidylyltransferase catalyzes the conversion of PA into CDP-diacylglycerol. Fifth, CDP-diacylglycerol--glycerol-3-phosphate 3-phosphatidyltransferase synthesizes phosphatidylglycerophosphate (PGP). Sixth, phosphatidylglycerophosphatase and protein-tyrosine phosphatase dephosphorylates PGP to form phosphatidylglycerol (PG). Last, cardiolipin synthase catalyzes the synthesis of cardiolipin by transferring a phosphatidyl group from a second CDP-diacylglycerol to PG. It requires a divalent metal cation cofactor.